A KEGG organism pathway
Organism: Staphylococcus aureus MS4 (Prokaryotes > Bacteria > Bacilli > Staphylococcus)
Genes are placed on KEGG's reference pathway by orthology. The organism may not use every step.

Reaction sequence 1 (genes listed for only part of it):
1) CO2 + D-Ribulose 1,5-bisphosphate => 3-Phospho-D-glycerate. Reaction R00024. No gene is listed for this step.
2) 3-Phospho-D-glycerate => 3-Phospho-D-glyceroyl phosphate. ATP + 3-Phospho-D-glycerate <=> ADP + 3-Phospho-D-glyceroyl phosphate (R01512, EC 2.7.2.3). Catalysed by phosphoglycerate kinase: NI36_03935.
3) 3-Phospho-D-glyceroyl phosphate => D-Glyceraldehyde 3-phosphate. D-Glyceraldehyde 3-phosphate + Orthophosphate + NAD+ <=> 3-Phospho-D-glyceroyl phosphate + NADH + H+ (R01061, EC 1.2.1.12, 1.2.1.59). Catalysed by glyceraldehyde 3-phosphate dehydrogenase (phosphorylating): NI36_03930; glyceraldehyde-3-phosphate dehydrogenase (NAD(P)+) (phosphorylating): NI36_09030. Alternatively: D-Glyceraldehyde 3-phosphate + Orthophosphate + NADP+ <=> 3-Phospho-D-glyceroyl phosphate + NADPH + H+ (R01063, EC 1.2.1.59). Catalysed by glyceraldehyde-3-phosphate dehydrogenase (NAD(P)+) (phosphorylating): NI36_09030.
4) D-Glyceraldehyde 3-phosphate <=> Glycerone phosphate (R01015, EC 5.3.1.1). Catalysed by triosephosphate isomerase (TIM): tpiA (NI36_03940).
5) D-Glyceraldehyde 3-phosphate + Glycerone phosphate => D-Fructose 1,6-bisphosphate. D-Fructose 1,6-bisphosphate <=> Glycerone phosphate + D-Glyceraldehyde 3-phosphate (R01068, EC 4.1.2.13). Catalysed by fructose-bisphosphate aldolase, class I: NI36_13065; fructose-bisphosphate aldolase, class II: NI36_10430.
6) D-Fructose 1,6-bisphosphate => D-Fructose 6-phosphate. D-Fructose 1,6-bisphosphate + H2O <=> D-Fructose 6-phosphate + Orthophosphate (R00762, EC 3.1.3.11). Catalysed by fructose-1,6-bisphosphatase III: NI36_12565.
7) D-Fructose 6-phosphate + D-Glyceraldehyde 3-phosphate <=> D-Erythrose 4-phosphate + D-Xylulose 5-phosphate (R01067, EC 2.2.1.1). Catalysed by transketolase: NI36_06615.
8) D-Erythrose 4-phosphate + Glycerone phosphate => Sedoheptulose 1,7-bisphosphate. Sedoheptulose 1,7-bisphosphate <=> Glycerone phosphate + D-Erythrose 4-phosphate (R01829, EC 4.1.2.13). Catalysed by fructose-bisphosphate aldolase, class I: NI36_13065; fructose-bisphosphate aldolase, class II: NI36_10430.
9) From the product of step 7: D-Erythrose 4-phosphate + D-Fructose 6-phosphate => Sedoheptulose 7-phosphate + D-Glyceraldehyde 3-phosphate. Sedoheptulose 7-phosphate + D-Glyceraldehyde 3-phosphate <=> D-Erythrose 4-phosphate + D-Fructose 6-phosphate (R08575, EC 2.2.1.2). Catalysed by transaldolase: NI36_09540.
10) From the product of step 8: Sedoheptulose 1,7-bisphosphate => Sedoheptulose 7-phosphate. Reaction R01845. No gene is listed for this step.
11) Sedoheptulose 7-phosphate + D-Glyceraldehyde 3-phosphate <=> D-Ribose 5-phosphate + D-Xylulose 5-phosphate (R01641, EC 2.2.1.1). Catalysed by transketolase: NI36_06615.
12) D-Ribose 5-phosphate <=> D-Ribulose 5-phosphate (R01056, EC 5.3.1.6). Catalysed by ribose 5-phosphate isomerase A: NI36_11535.
13) From the product of step 11: D-Xylulose 5-phosphate => D-Ribulose 5-phosphate. D-Ribulose 5-phosphate <=> D-Xylulose 5-phosphate (R01529, EC 5.1.3.1). Catalysed by ribulose-phosphate 3-epimerase: NI36_05940.
14) D-Ribulose 5-phosphate => D-Ribulose 1,5-bisphosphate. Reaction R01523. No gene is listed for this step.

Further reactions:
  Oxaloacetate => Phosphoenolpyruvate. ATP + Oxaloacetate <=> ADP + Phosphoenolpyruvate + CO2 (R00341, EC 4.1.1.49). Catalysed by phosphoenolpyruvate carboxykinase (ATP): NI36_09575.

Name of this pathway: Carbon fixation in photosynthetic organisms - Staphylococcus aureus MS4
KEGG pathway sams00710
Class: Metabolism > Energy metabolism
